AGORA2 Enterococcus faecalis B2557: Pyrimidine catabolism
Organism: Enterococcus faecalis B2557
16 reactions and 12 genes.

1. Cytosine Deaminase (CSND), EC 3.5.4.1
   cytosine + H2O + H+ -> Ammonium + uracil  (cytosol)
   Genes: SA3_RS09425 or SA3_RS09420 or SA3_RS06180 or SA3_RS06125

2. Pyrimidine-Nucleoside Phosphorylase (Uracil) (PYNP2r), EC 2.4.2.2, 2.4.2.3
   phosphate + Uridine <-> alpha-D-Ribose 1-phosphate + uracil  (cytosol)
   Genes: SA3_RS04940

3. pyrimidine nucleoside phosphorylase cytosine (PYNP1r), EC 2.4.2.2
   cytosine + alpha-D-Ribose 1-phosphate <-> Cytidine + phosphate  (cytosol)
   Genes: SA3_RS04940

4. Cytidine Deaminase (CYTD), EC 3.5.4.5
   Cytidine + H2O + H+ -> Ammonium + Uridine  (cytosol)
   Genes: SA3_RS04950

5. DCMP Deaminase (DCMPDA), EC 3.5.4.12
   dCMP + H2O + H+ <-> dUMP + Ammonium  (cytosol)
   Genes: SA3_RS15820

6. 5-Nucleotidase (dUMP) (NTD1), EC 3.1.3.5, 3.1.3.89
   dUMP + H2O -> Deoxyuridine + phosphate  (cytosol)
   Genes: SA3_RS04605

7. NAD dependent dihydoorotic acid dehydrogenase (DHORDnad)
   (S)-dihydroorotate + NAD+ -> H+ + NADH + Orotate  (cytosol)
   Genes: 1157359.3.1647_11.peg or 1157359.3.1648_10.peg

8. Dihydropyrimidinase (5, 6-Dihydrouracil) (DHPM1), EC 3.5.2.2
   5,6-dihydrouracil + H2O -> N-carbamoyl-beta-alaninate + H+  (cytosol)
   Genes: SA3_RS16275

9. Dihydropyrimidinase (Dihydrothymine) (DHPM2), EC 3.5.2.2
   5,6-dihydrothymine + H2O -> 3-Ureidoisobutyrate + H+  (cytosol)
   Genes: SA3_RS16275

10. DUTP Diphosphatase (DUTPDP), EC 3.6.1.-, 3.6.1.23, 3.6.1.9
   dUTP + H2O -> dUMP + H+ + Diphosphate  (cytosol)
   Genes: SA3_RS04500

11. 5-Methylcytosine aminohydrolase (MCSNAH1r), EC 3.5.4.1
   5-Methylcytosine + H2O + H+ -> Ammonium + Thymine  (cytosol)
   Genes: SA3_RS09420 or SA3_RS06125 or SA3_RS06180 or SA3_RS09425

12. 5-Nucleotidase (UMP) (NTD2), EC 3.1.3.5
   H2O + UMP -> phosphate + Uridine  (cytosol)
   Genes: SA3_RS04605

13. 5-Nucleotidase (dCMP) (NTD3), EC 3.1.3.5, 3.1.3.89
   dCMP + H2O -> Deoxycytidine + phosphate  (cytosol)
   Genes: SA3_RS04605

14. Deoxycytidine Deaminase (DCYTD), EC 3.5.4.5
   Deoxycytidine + H2O + H+ -> Deoxyuridine + Ammonium  (cytosol)
   Genes: SA3_RS04950

15. 5-Nucleotidase (CMP) (NTD4), EC 3.1.3.5, 3.1.3.91
   CMP + H2O -> Cytidine + phosphate  (cytosol)
   Genes: SA3_RS04605

16. 5-Nucleotidase (dTMP) (NTD5), EC 3.1.3.35, 3.1.3.5, 3.1.3.89
   dTMP + H2O -> phosphate + Thymidine  (cytosol)
   Genes: SA3_RS04605

Genes: SA3_RS09425, SA3_RS09420, SA3_RS06180, SA3_RS06125, SA3_RS04950, SA3_RS15820, 1157359.3.1647_11.peg, 1157359.3.1648_10.peg, SA3_RS16275, SA3_RS04500, SA3_RS04605, SA3_RS04940